Riboflavin metabolism in an organism or community that the file does not name
Subsystem of Model Exported from COBRA Toolbox (emilpaulitz/PCM), a genome-scale metabolic model of an organism or community that the file does not name. It holds 12 reactions and 5 genes.

1. GTP 7,8-8,9-dihydrolase (diphosphate-forming), EC 3.5.4.25
   4 H2O, water + Guanosine triphosphate <-> 2 Orthophosphate + Formate + H+, proton + 2,5-Diamino-6-(5-phospho-D-ribosylamino)pyrimidin-4(3H)-one  (chloroplast)
   Genes: ATAre_1_5G61950

2. 5-amino-6-(5-phospho-D-ribitylamino)uracil phosphohydrolase, EC 3.1.3.104
   H2O, water + 5-Amino-6-(5'-phospho-D-ribitylamino)uracil <-> Orthophosphate + 2 H+, proton + 5-Amino-6-(1-D-ribitylamino)uracil  (chloroplast)
   Genes: ATAre_1_4G18650

3. D-ribulose 5-phosphate formate-lyase (L-3,4-dihydroxybutan-2-one 4-phosphate-forming), EC 4.1.99.12
   H+, proton + Ribulose 5-phosphate -> Formate + L-3,4-Dihydroxybutan-2-one 4-phosphate  (chloroplast)
   Genes: ATAre_1_5G61950

4. lumazine synthase; 2.5.1.78
   5-Amino-6-(1-D-ribitylamino)uracil + L-3,4-Dihydroxybutan-2-one 4-phosphate <-> 2 H2O, water + Orthophosphate + 2 H+, proton + 6,7-Dimethyl-8-(D-ribityl)lumazine  (chloroplast)

5. diaminohydroxyphosphoribosylaminopyrimidine deaminase; 3.5.4.26
   H2O, water + H+, proton + 2,5-Diamino-6-(5-phospho-D-ribosylamino)pyrimidin-4(3H)-one -> Ammonia + 5-Amino-6-(5'-phosphoribosylamino)uracil  (chloroplast)
   Genes: ATAre_1_4G27750

6. aminodioxyphosphoribosylaminopyrimidine reductase; 1.1.1.193
   NADPH + H+, proton + 5-Amino-6-(5'-phosphoribosylamino)uracil -> NADP+ + 5-Amino-6-(5'-phospho-D-ribitylamino)uracil  (chloroplast)
   Genes: ATAre_1_4G27750

7. FAD nucleotidohydrolase; 3.6.1.18
   H2O, water + FAD; Flavin adenine dinucleotide -> Adenosine 5-monophosphate + 2 H+, proton + FMN; Riboflavin-5-phosphate  (chloroplast)
   Genes: ATAre_1_2G40280

8. FAD synthase; 2.7.7.2
   Adenosine 5-triphosphate + H+, proton + FMN; Riboflavin-5-phosphate -> Diphosphate, Pyrophosphate + FAD; Flavin adenine dinucleotide  (chloroplast)

9. FADH2:NADP+ oxidoreductase, EC 1.5.1.30, 1.5.1.45
   NADPH + H+, proton + FAD; Flavin adenine dinucleotide <-> NADP+ + FADH2  (chloroplast)
   Note: Added for modeling purpose. Some way of activating FAD must be present

10. riboflavin kinase; 2.7.1.26
   Adenosine 5-triphosphate + H+, proton + Riboflavin -> Adenosine 5-diphosphate + FMN; Riboflavin-5-phosphate  (chloroplast)

11. riboflavin synthase; 2.5.1.9
   2 6,7-Dimethyl-8-(D-ribityl)lumazine -> 5-Amino-6-(1-D-ribitylamino)uracil + Riboflavin  (chloroplast)
   Genes: ATAre_1_2G20140

12. riboflavin transporter
   Riboflavin [chloroplast] -> Riboflavin [cytosol]
   Note: Riboflavin produced in chloroplasts and metabolized in plastid, cytosol, mitochondrion according to Sandoval et al 2008 ( 10.1074/jbc.M803416200 )